Pentose phosphate pathway in Helicobacter pylori (strain G27)
Subsystem of Path2Models BMID000000140840, a genome-scale metabolic model of Helicobacter pylori (strain G27). It holds 20 reactions and 29 genes.
The model assigns no subsystems; reactions are grouped by the KEGG pathway of their KEGG reaction, so a group may be only a fragment of its pathway. Arrows are two-way because the pipeline did not curate directions.

- D-fructofuranose 1,6-bisphosphate(4-) <=> D-glyceraldehyde 3-phosphate + glycerone phosphate in the intracellular. D-fructose-1,6-bisphosphate D-glyceraldehyde-3-phosphate-lyase (glycerone-phosphate-forming) (EC 4.1.2.13), encoded by HPG27_161 or MetaCyc_GC38_168_MONOMER.
- pyruvate + D-glyceraldehyde 3-phosphate <=> 2-dehydro-3-deoxy-6-phosphonato-D-gluconate(3-) in the intracellular. 2-dehydro-3-deoxy-D-gluconate-6-phosphate D-glyceraldehyde-3-phosphate-lyase (EC 4.1.2.-, 4.1.2.14), encoded by HPG27_1040 or MetaCyc_GC38_1070_MONOMER.
- H2O + 2-dehydro-3-deoxy-6-phosphonato-D-gluconate(3-) <=> 6-phosphonatooxy-D-gluconate in the intracellular. 6-Phospho-D-gluconate hydro-lyase(2-dehydro-3-deoxy-6-phospho-D-gluconate-forming) (EC 4.2.1.12), encoded by HPG27_1041 or MetaCyc_GC38_1071_MONOMER.
- H2O + 6-O-phosphono-D-glucono-1,5-lactone <=> H(+) + 6-phosphonatooxy-D-gluconate in the intracellular. 6-Phospho-D-glucono-1,5-lactone lactonohydrolase (EC 3.1.1.31), encoded by HPG27_1043.
- sedoheptulose 7-phosphate(2-) + D-glyceraldehyde 3-phosphate <=> D-xylulose 5-phosphate(2-) + D-ribose 5-phosphate in the intracellular. Sedoheptulose-7-phosphate:D-glyceraldehyde-3-phosphate glycolaldehyde transferase (EC 2.2.1.1), encoded by HPG27_342 or MetaCyc_GC38_352_MONOMER.
- H(+) + AMP + 5-phosphoribosyl diphosphate <=> ATP + D-ribose 5-phosphate in the intracellular. ATP:D-ribose-5-phosphate diphosphotransferase (EC 2.7.6.1), encoded by HPG27_698 or MetaCyc_GC38_710_MONOMER.
- alpha-D-ribose 1-phosphate(2-) <=> D-ribose 5-phosphate in the intracellular. D-Ribose 1,5-phosphomutase (EC 5.4.2.2, 5.4.2.7), encoded by HPG27_1122 or HPG27_1220 or MetaCyc_GC38_1153_MONOMER.
- D-ribulose 5-phosphate(2-) <=> D-ribose 5-phosphate in the intracellular. D-ribose-5-phosphate aldose-ketose-isomerase (EC 5.3.1.20, 5.3.1.6), encoded by HPG27_533 or MetaCyc_GC38_545_MONOMER.
- D-xylulose 5-phosphate(2-) <=> D-ribulose 5-phosphate(2-) in the intracellular. D-Ribulose-5-phosphate 3-epimerase (EC 5.1.3.1), encoded by HPG27_1471 or MetaCyc_GC38_1514_MONOMER.
- D-xylulose 5-phosphate(2-) + D-erythrose 4-phosphate(2-) <=> D-glyceraldehyde 3-phosphate + beta-D-fructofuranose 6-phosphate(2-) in the intracellular. D-Fructose 6-phosphate:D-glyceraldehyde-3-phosphate glycolaldehyde transferase (EC 2.2.1.1), encoded by HPG27_342 or MetaCyc_GC38_352_MONOMER.
- D-erythrose 4-phosphate(2-) + beta-D-fructofuranose 6-phosphate(2-) <=> sedoheptulose 7-phosphate(2-) + D-glyceraldehyde 3-phosphate in the intracellular. sedoheptulose-7-phosphate:D-glyceraldehyde-3-phosphate glyceronetransferase (EC 2.2.1.2), encoded by HPG27_1418 or MetaCyc_GC38_1460_MONOMER.
- H2O + NADP(+) + D-glyceraldehyde 3-phosphate <=> 2 H(+) + 3-phospho-D-glycerate + NADPH in the intracellular. D-glyceraldehyde 3-phosphate:NADP+ oxidoreductase (EC 1.2.1.9), encoded by MetaCyc_GC38_886_MONOMER or MetaCyc_GC38_1333_MONOMER.
- D-glyceraldehyde 3-phosphate + acetaldehyde <=> 2-deoxy-D-ribofuranose 5-phosphate(2-) in the intracellular. 2-deoxy-D-ribose-5-phosphate acetaldehyde-lyase (D-glyceraldehyde-3-phosphate-forming) (EC 4.1.2.4), no gene assigned.
- 2-deoxy-alpha-D-ribose 1-phosphate(2-) <=> 2-deoxy-D-ribofuranose 5-phosphate(2-) in the intracellular. 2-deoxy-D-ribose 1-phosphate 1,5-phosphomutase (EC 5.4.2.7), encoded by HPG27_1122 or MetaCyc_GC38_1153_MONOMER.
- H2O + D-fructofuranose 1,6-bisphosphate(4-) <=> beta-D-fructofuranose 6-phosphate(2-) + phosphate in the intracellular. D-Fructose-1,6-bisphosphate 1-phosphohydrolase (EC 3.1.3.11), encoded by HPG27_1472 or MetaCyc_GC38_1515_MONOMER.
- beta-D-fructofuranose 6-phosphate(2-) <=> alpha-D-glucose 6-phosphate(2-) in the intracellular. alpha-D-Glucose 6-phosphate ketol-isomerase (EC 5.3.1.9), encoded by HPG27_1110 or MetaCyc_GC38_1141_MONOMER.
- alpha-D-glucose 6-phosphate(2-) <=> beta-D-glucose 6-phosphate(2-) in the intracellular. alpha-D-Glucose 6-phosphate ketol-isomerase (EC 5.1.3.15, 5.3.1.9), encoded by HPG27_1110.
- H(+) + 6-O-phosphono-D-glucono-1,5-lactone + NADPH <=> NADP(+) + beta-D-glucose 6-phosphate(2-) in the intracellular. D-glucose-6-phosphate:NADP+ 1-oxidoreductase (EC 1.1.1.49), encoded by HPG27_1042 or MetaCyc_GC38_1072_MONOMER or MetaCyc_GC38_1073_MONOMER.
- H(+) + D-fructofuranose 1,6-bisphosphate(4-) + ADP <=> ATP + beta-D-fructofuranose 6-phosphate(2-) in the intracellular. ATP:D-fructose-6-phosphate 1-phosphotransferase (EC 2.7.1.11), encoded by HPG27_1472.
- H(+) + AMP + D-fructofuranose 1,6-bisphosphate(4-) <=> ADP + beta-D-fructofuranose 6-phosphate(2-) in the intracellular. ADP:D-fructose-6-phosphate 1-phosphotransferase (EC 2.7.1.146), encoded by HPG27_1472.

Genes: HPG27_161, MetaCyc_GC38_168_MONOMER, HPG27_1472, MetaCyc_GC38_1515_MONOMER, HPG27_1110, MetaCyc_GC38_1141_MONOMER, HPG27_1040, MetaCyc_GC38_1070_MONOMER, HPG27_1122, MetaCyc_GC38_1153_MONOMER, HPG27_698, MetaCyc_GC38_710_MONOMER, HPG27_1220, HPG27_342, MetaCyc_GC38_352_MONOMER, HPG27_533, MetaCyc_GC38_545_MONOMER, HPG27_1471, MetaCyc_GC38_1514_MONOMER, HPG27_1043, HPG27_1042, MetaCyc_GC38_1072_MONOMER, MetaCyc_GC38_1073_MONOMER, HPG27_1041, MetaCyc_GC38_1071_MONOMER, HPG27_1418, MetaCyc_GC38_1460_MONOMER, MetaCyc_GC38_886_MONOMER, MetaCyc_GC38_1333_MONOMER